One subsystem of Carnobacterium_maltaromaticum_S42_bc37__testmultiplegenomes.RAST.fbamodel (TheMEMOLab/SalmonMicrobialGenomeAtlas_SMGA), a genome-scale metabolic model of Carnobacterium maltaromaticum: 4 reactions and 5 genes.
The model file names no subsystems; reactions are grouped by the subsystem or pathway that their identifiers have in BiGG, VMH, KEGG or MetaCyc, so a group may be only a fragment of its pathway.

1. Butanoyl-CoA:acetate CoA-transferase, EC 2.8.3.8
   Acetate + Butyryl-CoA → Acetyl-CoA + Butyrate  (cytosol_0)
   Genes: Carnobacterium_maltaromaticum_S42_bc37__testmultiplegenomes.RAST.CDS.1032 or Carnobacterium_maltaromaticum_S42_bc37__testmultiplegenomes.RAST.CDS.1033

2. rxn02527, EC 1.1.1.-
   NADH + H+ + Butanal → NAD + n-Butanol  (cytosol_0)
   Genes: Carnobacterium_maltaromaticum_S42_bc37__testmultiplegenomes.RAST.CDS.1291

3. S 2 Hydroxy 2 methyl 3 oxobutanoate carboxy lyase, EC 4.1.1.5
   H+ + (2S)-2-hydroxy-2-methyl-3-oxobutanoate → CO2 + (-)-acetoin  (cytosol_0)
   Genes: Carnobacterium_maltaromaticum_S42_bc37__testmultiplegenomes.RAST.CDS.1426

4. Acetoacetate:CoA ligase (AMP-forming), EC 6.2.1.16
   ATP + CoA + Acetoacetate → PPi + AMP + H+ + Acetoacetyl-CoA  (cytosol_0)
   Genes: Carnobacterium_maltaromaticum_S42_bc37__testmultiplegenomes.RAST.CDS.202

Genes: Carnobacterium_maltaromaticum_S42_bc37__testmultiplegenomes.RAST.CDS.1032, Carnobacterium_maltaromaticum_S42_bc37__testmultiplegenomes.RAST.CDS.1033, Carnobacterium_maltaromaticum_S42_bc37__testmultiplegenomes.RAST.CDS.1291, Carnobacterium_maltaromaticum_S42_bc37__testmultiplegenomes.RAST.CDS.1426, Carnobacterium_maltaromaticum_S42_bc37__testmultiplegenomes.RAST.CDS.202

Subsystem: Butanoate metabolism